One subsystem of KBase model GCF_000196095.1, a genome-scale metabolic model of Vibrio parahaemolyticus RIMD 2210633: 21 reactions and 16 genes.
The model file names no subsystems; reactions are grouped by the subsystem or pathway that their identifiers have in BiGG, VMH, KEGG or MetaCyc, so a group may be only a fragment of its pathway.

- ATP + H2CO3 + Holo-[carboxylase] <=> ADP + Phosphate + H+ + Carboxybiotin-carboxyl-carrier protein in the cytosol. biotin-carboxyl-carrier-protein:carbon-dioxide ligase (ADP-forming) (EC 6.3.4.14), encoded by accC and birA and accB.
- CoA + H+ + hexadecanoyl-acp <=> Palmitoyl-CoA + ACP in the cytosol. [Acyl-carrier-protein] acetyltransferase, encoded by fabD.
- H+ + Malonyl-CoA + ACP <=> CoA + Malonyl-acyl-carrierprotein- in the cytosol. Malonyl-CoA:[acyl-carrier-protein] S-malonyltransferase (EC 2.3.1.39, 2.3.1.85, 2.3.1.86), encoded by fabD.
- Butyryl-ACP + Malonyl-acyl-carrierprotein- => CO2 + 3-Oxohexanoyl-[acp] + ACP in the cytosol. butyryl-[acyl-carrier protein]:malonyl-[acyl-carrier-protein] C-acyltransferase (decarboxylating) (EC 2.3.1.179, 2.3.1.180, 2.3.1.41), encoded by (VP_RS19815 and fabF and VP_RS09995) or fabB.
- NADP + D-3-Hydroxyhexanoyl-[acp] <=> NADPH + 3-Oxohexanoyl-[acp] in the cytosol. (3R)-3-Hydroxyhexanoyl-[acyl-carrier-protein]:NADP+ oxidoreductase (EC 1.1.1.100, 2.3.1.85, 2.3.1.86), encoded by fabG and VP_RS21415.
- Acetyl-CoA + ACP <=> CoA + Acetyl-ACP in the cytosol. acetyl-CoA:[acyl-carrier-protein] S-acetyltransferase (EC 2.3.1.179, 2.3.1.180, 2.3.1.38), encoded by fabF and VP_RS19815 and VP_RS09995.
- Malonyl-acyl-carrierprotein- + Acetyl-ACP => CO2 + Acetoacetyl-ACP + ACP in the cytosol. Acyl-[acyl-carrier-protein]:malonyl-[acyl-carrier-protein] C-acyltransferase (decarboxylating) (EC 2.3.1.179, 2.3.1.180, 2.3.1.41), encoded by (fabF and VP_RS19815 and VP_RS09995) or fabB.
- NADP + (R)-3-Hydroxybutanoyl-[acyl-carrier protein] <=> NADPH + Acetoacetyl-ACP in the cytosol. (3R)-3-Hydroxybutanoyl-[acyl-carrier protein]:NADP+ oxidoreductase (EC 1.1.1.100, 2.3.1.85, 2.3.1.86), encoded by fabG and VP_RS21415.
- H2O + 2 NADP + CO2 + Myristoyl-ACP + ACP => 2 NADPH + 2 H+ + Dodecanoyl-ACP + Malonyl-acyl-carrierprotein- in the cytosol. fatty-acyl-ACP synthase (n-C14:0ACP), mitochondrial, no gene assigned.
- Dodecanoyl-ACP + Malonyl-acyl-carrierprotein- => CO2 + 3-oxotetradecanoyl-acp + ACP in the cytosol. dodecanoyl-[acyl-carrier-protein]:malonyl-[acyl-carrier-protein] C-acyltransferase (decarboxylating) (EC 2.3.1.179, 2.3.1.180, 2.3.1.41), encoded by (VP_RS19815 and fabF and VP_RS09995) or fabB.
- NADP + HMA <=> NADPH + 3-oxotetradecanoyl-acp in the cytosol. (3R)-3-Hydroxytetradecanoyl-[acyl-carrier-protein]:NADP+ oxidoreductase (EC 1.1.1.100, 2.3.1.85, 2.3.1.86), encoded by fabG and VP_RS21415.
- H+ + Hexanoyl-ACP + Malonyl-acyl-carrierprotein- => CO2 + 3-oxooctanoyl-acp + ACP in the cytosol. hexanoyl-[acyl-carrier protein]:malonyl-[acyl-carrier-protein] C-acyltransferase (decarboxylating) (EC 2.3.1.179, 2.3.1.180, 2.3.1.41), encoded by (VP_RS19815 and fabF and VP_RS09995) or fabB.
- NADP + (R)-3-Hydroxyoctanoyl-[acyl-carrier protein] <=> NADPH + H+ + 3-oxooctanoyl-acp in the cytosol. (3R)-3-Hydroxyoctanoyl-[acyl-carrier-protein]:NADP+ oxidoreductase (EC 1.1.1.100, 2.3.1.85, 2.3.1.86), encoded by fabG and VP_RS21415.
- Decanoyl-ACP + Malonyl-acyl-carrierprotein- => CO2 + 3-oxododecanoyl-acp + ACP in the cytosol. Decanoyl-[acyl-carrier protein]:malonyl-[acyl-carrier-protein] C-acyltransferase (decarboxylating) (EC 2.3.1.179, 2.3.1.180, 2.3.1.41), encoded by (VP_RS19815 and fabF and VP_RS09995) or fabB.
- NADP + D-3-Hydroxydodecanoyl-[acp] <=> NADPH + 3-oxododecanoyl-acp in the cytosol. (3R)-3-Hydroxydodecanoyl-[acyl-carrier-protein]:NADP+ oxidoreductase (EC 1.1.1.100, 2.3.1.85, 2.3.1.86), encoded by fabG and VP_RS21415.
- Myristoyl-ACP + Malonyl-acyl-carrierprotein- => CO2 + 3-oxohexadecanoyl-acp + ACP in the cytosol. Tetradecanoyl-[acyl-carrier protein]:malonyl-[acyl-carrier-protein] C-acyltransferase (decarboxylating) (EC 2.3.1.179, 2.3.1.180, 2.3.1.41), encoded by (VP_RS19815 and fabF and VP_RS09995) or fabB.
- NADP + R-3-hydroxypalmitoyl-acyl-carrierprotein- <=> NADPH + 3-oxohexadecanoyl-acp in the cytosol. (3R)-3-Hydroxypalmitoyl-[acyl-carrier-protein]:NADP+ oxidoreductase (EC 1.1.1.100, 2.3.1.85, 2.3.1.86), encoded by fabG and VP_RS21415.
- Octanoyl-ACP + Malonyl-acyl-carrierprotein- => CO2 + 3-oxodecanoyl-acp + ACP in the cytosol. Octanoyl-[acyl-carrier protein]:malonyl-[acyl-carrier-protein] C-acyltransferase (decarboxylating) (EC 2.3.1.179, 2.3.1.180, 2.3.1.41), encoded by (fabF and VP_RS19815 and VP_RS09995) or fabB.
- NADP + (R)-3-Hydroxydecanoyl-[acyl-carrier protein] <=> NADPH + H+ + 3-oxodecanoyl-acp in the cytosol. (3R)-3-Hydroxydecanoyl-[acyl-carrier-protein]:NADP+ oxidoreductase (EC 1.1.1.100, 2.3.1.85, 2.3.1.86), encoded by fabG and VP_RS21415.
- ATP + CoA + hexadecenoate => PPi + AMP + Hexadecenoyl-CoA in the cytosol. fatty-acid--CoA ligase (hexadecenoate), peroxisomal, encoded by VP_RS11760 and VP_RS01695 and VP_RS08335 and VP_RS09555 and fadD and VP_RS20690.
- ATP + CoA + Palmitate => PPi + AMP + H+ + Palmitoyl-CoA in the cytosol. Palmitate:CoA ligase (AMP-forming) (EC 6.2.1.3), encoded by VP_RS11760 and VP_RS01695 and VP_RS08335 and VP_RS09555 and fadD and VP_RS20690.

Genes: VP_RS19815, fabF, VP_RS09995, fabB, accC, birA, accB, fabD, fabG, VP_RS21415, VP_RS11760, VP_RS01695, VP_RS08335, VP_RS09555, fadD, VP_RS20690

Subsystem: Fatty acid biosynthesis